A KEGG organism pathway
Organism: Wolbachia endosymbiont of Brugia pahangi (Prokaryotes > Bacteria > Alphaproteobacteria > Wolbachia)
Derived from the reference map by orthology, which does not show that the pathway is active here.

[Reaction sequence 1]
1) Acetyl-CoA + Oxaloacetate <=> Citrate. Citrate + CoA <=> Acetyl-CoA + H2O + Oxaloacetate (R00351, EC 2.3.3.1). Catalysed by citrate synthase: gltA (WBP_0877).
2) Citrate <=> Isocitrate. Citrate <=> cis-Aconitate + H2O (R01325, EC 4.2.1.3). Catalysed by aconitate hydratase A / 2-methylisocitrate dehydratase: acnA (WBP_0156). Then: Isocitrate <=> cis-Aconitate + H2O (R01900, EC 4.2.1.3). Catalysed by aconitate hydratase A / 2-methylisocitrate dehydratase: acnA. Alternatively: Citrate <=> Isocitrate (R01324, EC 4.2.1.3). Catalysed by aconitate hydratase A / 2-methylisocitrate dehydratase: acnA.
3) Isocitrate => 2-Oxoglutarate. Isocitrate + NADP+ <=> Oxalosuccinate + NADPH + H+ (R01899, EC 1.1.1.42). Catalysed by isocitrate dehydrogenase: icd (WBP_0398). Then: Oxalosuccinate <=> 2-Oxoglutarate + CO2 (R00268, EC 1.1.1.42). Catalysed by isocitrate dehydrogenase: icd. Alternatively: Isocitrate + NADP+ <=> 2-Oxoglutarate + CO2 + NADPH + H+ (R00267, EC 1.1.1.42). Catalysed by isocitrate dehydrogenase: icd.
4) 2-Oxoglutarate + Enzyme N6-(lipoyl)lysine => [Dihydrolipoyllysine-residue succinyltransferase] S-succinyldihydrolipoyllysine. 2-Oxoglutarate + Thiamin diphosphate <=> 3-Carboxy-1-hydroxypropyl-ThPP + CO2 (R00621, EC 1.2.4.2). Catalysed by 2-oxoglutarate dehydrogenase E1 component: WBP_0341. Then: 3-Carboxy-1-hydroxypropyl-ThPP + Enzyme N6-(lipoyl)lysine <=> [Dihydrolipoyllysine-residue succinyltransferase] S-succinyldihydrolipoyllysine + Thiamin diphosphate (R03316, EC 1.2.4.2). Catalysed by 2-oxoglutarate dehydrogenase E1 component: WBP_0341. Alternatively: 2-Oxoglutarate + Enzyme N6-(lipoyl)lysine <=> [Dihydrolipoyllysine-residue succinyltransferase] S-succinyldihydrolipoyllysine + CO2 (R01700, EC 1.2.4.2). Catalysed by 2-oxoglutarate dehydrogenase E1 component: WBP_0341.
5) [Dihydrolipoyllysine-residue succinyltransferase] S-succinyldihydrolipoyllysine <=> Succinyl-CoA + Enzyme N6-(dihydrolipoyl)lysine. Succinyl-CoA + Enzyme N6-(dihydrolipoyl)lysine <=> CoA + [Dihydrolipoyllysine-residue succinyltransferase] S-succinyldihydrolipoyllysine (R02570, EC 2.3.1.61). Catalysed by 2-oxoglutarate dehydrogenase E2 component (dihydrolipoamide succinyltransferase): sucB (WBP_0924).
6) Enzyme N6-(dihydrolipoyl)lysine <=> Enzyme N6-(lipoyl)lysine. Enzyme N6-(dihydrolipoyl)lysine + NAD+ <=> Enzyme N6-(lipoyl)lysine + NADH + H+ (R07618, EC 1.8.1.4). Catalysed by dihydrolipoyl dehydrogenase: WBP_0129, WBP_0131.
7) Succinyl-CoA <=> Succinate. ATP + Succinate + CoA <=> ADP + Orthophosphate + Succinyl-CoA (R00405, EC 6.2.1.5). Catalysed by succinyl-CoA synthetase alpha subunit: sucD (WBP_0189); succinyl-CoA synthetase beta subunit: sucC (WBP_0188).
8) Succinate <=> Fumarate. Quinone + Succinate <=> Hydroquinone + Fumarate (R02164, EC 1.3.5.1). Catalysed by succinate dehydrogenase flavoprotein subunit: sdhA (WBP_0288); succinate dehydrogenase iron-sulfur subunit: WBP_0691; succinate dehydrogenase cytochrome b subunit: sdhC (WBP_0230); succinate dehydrogenase membrane anchor subunit: sdhD (WBP_0231).
9) Fumarate <=> (S)-Malate. (S)-Malate <=> Fumarate + H2O (R01082, EC 4.2.1.2). Catalysed by fumarate hydratase, class II: fumC (WBP_0209).
10) (S)-Malate <=> Oxaloacetate. (S)-Malate + NAD+ <=> Oxaloacetate + NADH + H+ (R00342, EC 1.1.1.37). Catalysed by malate dehydrogenase: mdh (WBP_0607).

[Reaction sequence 2]
1) Pyruvate + Thiamin diphosphate => 2-(alpha-Hydroxyethyl)thiamine diphosphate. Pyruvate + Thiamin diphosphate <=> 2-(alpha-Hydroxyethyl)thiamine diphosphate + CO2 (R00014, EC 1.2.4.1). Catalysed by pyruvate dehydrogenase E1 component subunit alpha: pdhA (WBP_0478); pyruvate dehydrogenase E1 component subunit beta: WBP_0777.
2) 2-(alpha-Hydroxyethyl)thiamine diphosphate + Enzyme N6-(lipoyl)lysine <=> [Dihydrolipoyllysine-residue acetyltransferase] S-acetyldihydrolipoyllysine + Thiamin diphosphate (R03270, EC 1.2.4.1). Catalysed by pyruvate dehydrogenase E1 component subunit alpha: pdhA; pyruvate dehydrogenase E1 component subunit beta: WBP_0777.
3) [Dihydrolipoyllysine-residue acetyltransferase] S-acetyldihydrolipoyllysine <=> Acetyl-CoA + Enzyme N6-(dihydrolipoyl)lysine. Acetyl-CoA + Enzyme N6-(dihydrolipoyl)lysine <=> CoA + [Dihydrolipoyllysine-residue acetyltransferase] S-acetyldihydrolipoyllysine (R02569, EC 2.3.1.12). Catalysed by pyruvate dehydrogenase E2 component (dihydrolipoyllysine-residue acetyltransferase): WBP_0893.
  Alternative to steps 1-3: Pyruvate => Acetyl-CoA. Pyruvate + CoA + NAD+ <=> Acetyl-CoA + CO2 + NADH + H+ (R00209, EC 1.2.1.104). Catalysed by pyruvate dehydrogenase E1 component subunit alpha: pdhA; pyruvate dehydrogenase E1 component subunit beta: WBP_0777; dihydrolipoyl dehydrogenase: WBP_0129, WBP_0131; pyruvate dehydrogenase E2 component (dihydrolipoyllysine-residue acetyltransferase): WBP_0893.
4) Enzyme N6-(dihydrolipoyl)lysine <=> Enzyme N6-(lipoyl)lysine. Reaction R07618 (WBP_0129, WBP_0131), as in step 6 of reaction sequence 1.

The pathway described above: Citrate cycle (TCA cycle) - Wolbachia endosymbiont of Brugia pahangi
KEGG pathway web00020
Class: Metabolism > Carbohydrate metabolism

[Modules complete in this genome]
  Citrate cycle, first carbon oxidation, oxaloacetate => 2-oxoglutarate (M00010)
  Citrate cycle, second carbon oxidation, 2-oxoglutarate => oxaloacetate (M00011)
  Citrate cycle (TCA cycle, Krebs cycle) (M00009)
  Pyruvate oxidation, pyruvate => acetyl-CoA (M00307)
